# Triacylglycerol Degradation TG(16:0/18:1(9Z)/18:1(9Z)) (SMP0012494, PW013357)

Organism: Arabidopsis thaliana
Category: Metabolite Pathway / Metabolic

## Summary
In higher plants, the primary seed storage reserve is triacylglycerol rather than carbohydrates. Thus, triacylglycerol degradation is an important pathway from which plants obtain energy for growth. First, triacylglycerol lipase, an enzyme localized to the oil body (storage vacuole) membrane, catalyzes the conversion of a triglyceride into a 1,2-diglyceride. Second, the predicted enzyme diglyceride lipase (coloured orange in the image) is theorized to catalyze the conversion of a 1,2-diglyceride iinto a 2-acylglycerol. Third, a 2-acylglycerol is spontaneously converted into a 1-monoglyceride. Fourth, acylhydrolase catalyzes the conversion of a 1-monoglyceride into glycerol. Fifth, glycerol kinase catalyzes the conversion of glycerol into glycerol 3-phosphate. Sixth, glycerol-3-phosphate dehydrogenase (coloured dark green in the image), localized to the mitochondrial inner membrane, catalyzes the conversion of glycerol 3-phosphate into glycerone phosphate.

## Steps
1. TG(16:0/18:1(9Z)/18:1(9Z))[iso3] + Water => DG(16:0/18:1(9Z)/0:0) + Oleic acid + Hydrogen Ion; catalyst: triacylglycerol lipase (SDP1); EC 3.1.1.3
2. Water + DG(16:0/18:1(9Z)/0:0) => Palmitic acid + MG(0:0/18:1(9Z)/0:0) + Hydrogen Ion; catalyst: diglyceride lipase (?); EC 3.1.1.34/3.1.1.79
3. MG(0:0/18:1(9Z)/0:0) => MG(18:1(9Z)/0:0/0:0); spontaneous
4. Water + MG(18:1(9Z)/0:0/0:0) => Glycerol + Oleic acid + Hydrogen Ion; catalyst: acylhydrolase (DSEL); EC 3.1.1.23
5. Glycerol + Adenosine triphosphate <=> Adenosine diphosphate + Hydrogen Ion + Glycerol 3-phosphate; catalyst: glycerol kinase (NHO1); EC 2.7.1.30
6. Transport: Glycerol 3-phosphate [Cytosol] => Glycerol 3-phosphate [Mitochondrial Inner Membrane]; transporter: glycerol 3-phosphate transporter (?)
7. Glycerol 3-phosphate + an electron-transfer quinone => Glycerone phosphate + electron-transfer quinol; catalyst: glycerol-3-phosphate dehydrogenase (SDP6); EC 1.1.5.3

## Linked pathways
diacylglycerol and triacylglycerol biosynthesis via TG(16:0/18:1(9Z)/18:1(9Z))[iso3]

## Proteins
glycerol kinase (NHO1, Q9M8L4); acylhydrolase (DSEL, O49523); glycerol 3-phosphate transporter (?, Z0Z000); glycerol-3-phosphate dehydrogenase (SDP6, Q9SS48); diglyceride lipase (?, Z0Z000); triacylglycerol lipase (SDP1, Q9LZA6)

## Metabolites
Adenosine diphosphate; Adenosine triphosphate; DG(16:0/18:1(9Z)/0:0); Glycerol; Glycerol 3-phosphate; Glycerone phosphate; Hydrogen Ion; MG(0:0/18:1(9Z)/0:0); MG(18:1(9Z)/0:0/0:0); Oleic acid; Palmitic acid; TG(16:0/18:1(9Z)/18:1(9Z))[iso3]; Water; an electron-transfer quinone; electron-transfer quinol

## References
PMID 22303259, PMID 21477884, PMID 14756771, PMID 12586344, PMID 11130712, PMID 27862469, PMID 11130713